One carbon pool by folate in Herbaspirillum seropedicae (strain SmR1)
Subsystem of Path2Models BMID000000142011, a genome-scale metabolic model of Herbaspirillum seropedicae (strain SmR1). It holds 25 reactions and 23 genes.
The model assigns no subsystems; reactions are grouped by the KEGG pathway of their KEGG reaction, so a group may be only a fragment of its pathway. Arrows are two-way because the pipeline did not curate directions.

- (6R)-5,10-methylenetetrahydrofolate + dUMP <-> dTMP + dihydrofolate(2-) in the intracellular. 5,10-Methylenetetrahydrofolate:dUMP C-methyltransferase (EC 2.1.1.45), encoded by Hsero_3444 or MetaCyc_GCTT_3444_MONOMER. KEGG R02101.
- H(+) + NADH(2-) + dihydrofolate(2-) <-> (6S)-5,6,7,8-tetrahydrofolate + NAD(+) in the intracellular. 5,6,7,8-tetrahydrofolate:NAD+ oxidoreductase (EC 1.5.1.3), encoded by Hsero_3450. KEGG R00936.
- H(+) + NADH(2-) + folate <-> dihydrofolate(2-) + NAD(+) in the intracellular. dihydrofolate:NAD+ oxidoreductase (EC 1.5.1.3), encoded by Hsero_3450. KEGG R02235.
- H(+) + dihydrofolate(2-) + NADPH <-> NADP(+) + (6S)-5,6,7,8-tetrahydrofolate in the intracellular. 5,6,7,8-tetrahydrofolate:NADP+ oxidoreductase (EC 1.5.1.3), encoded by Hsero_3450 or MetaCyc_GCTT_3450_MONOMER. KEGG R00939.
- H(+) + NADPH + folate <-> dihydrofolate(2-) + NADP(+) in the intracellular. dihydrofolate:NADP+ oxidoreductase (EC 1.5.1.3), encoded by Hsero_3450. KEGG R02236.
- H(+) + (6R)-5,10-methylenetetrahydrofolate + NADPH <-> 5-methyltetrahydrofolate(2-) + NADP(+) in the intracellular. 5-methyltetrahydrofolate:NADP+ oxidoreductase (EC 1.5.1.20, 1.7.99.5), encoded by Hsero_4287. KEGG R01224.
- L-methionine zwitterion + (6S)-5,6,7,8-tetrahydrofolate <-> homocysteine zwitterion + 5-methyltetrahydrofolate(2-) in the intracellular. 5-Methyltetrahydrofolate:L-homocysteine S-methyltransferase (EC 2.1.1.13, 2.1.1.14), encoded by Hsero_4349 or Hsero_0560 or MetaCyc_GCTT_4349_MONOMER. KEGG R00946.
- H(+) + NADH(2-) + (6R)-5,10-methylenetetrahydrofolate <-> 5-methyltetrahydrofolate(2-) + NAD(+) in the intracellular. 5-methyltetrahydrofolate:NAD+ oxidoreductase (EC 1.5.1.20), encoded by Hsero_4287 or MetaCyc_GCTT_4287_MONOMER. KEGG R07168.
- 2 H(+) + 2 reduced ferredoxin + (6R)-5,10-methylenetetrahydrofolate <-> 2 oxidized ferredoxin + 5-methyltetrahydrofolate(2-) in the intracellular. 5-methyltetrahydrofolate:ferredoxin oxidoreductase (EC 1.5.7.1), encoded by Hsero_4287. KEGG R01217.
- H(+) + 5-methyltetrahydrofolate(2-) + dimethyl sulfide <-> trimethylsulfonium + (6S)-5,6,7,8-tetrahydrofolate in the intracellular. Trimethylsulfonium:tetrahydrofolate N-methyltransferase (EC 2.1.1.19), no gene assigned. KEGG R02573.
- H(+) + N(2)-formyl-N(1)-(5-phospho-D-ribosyl)glycinamide(2-) + (6S)-5,6,7,8-tetrahydrofolate <-> 10-formyltetrahydrofolate(2-) + N(1)-(5-phospho-D-ribosyl)glycinamide(1-) in the intracellular. 10-Formyltetrahydrofolate:5'-phosphoribosylglycinamide formyltransferase (EC 2.1.2.2), encoded by Hsero_1177 or Hsero_2221 or Hsero_0415 or MetaCyc_GCTT_1177_MONOMER. KEGG R04325.
- 10-formyltetrahydrofolate(2-) + 5-amino-1-(5-phospho-D-ribosyl)imidazole-4-carboxamide(2-) <-> 5-formamido-1-(5-phospho-D-ribosyl)imidazole-4-carboxamide(2-) + (6S)-5,6,7,8-tetrahydrofolate in the intracellular. 10-Formyltetrahydrofolate:5'-phosphoribosyl-5-amino-4-imidazolecarboxamide formyltransferase (EC 2.1.2.3), encoded by Hsero_0415 or Hsero_1177 or Hsero_2221 or MetaCyc_GCTT_415_MONOMER. KEGG R04560.
- (6R)-5,10-methylenetetrahydrofolate + H2O + glycine <-> L-serine + (6S)-5,6,7,8-tetrahydrofolate in the intracellular. 5,10-Methylenetetrahydrofolate:glycine hydroxymethyltransferase (EC 2.1.2.1), encoded by Hsero_1223 or MetaCyc_GCTT_1223_MONOMER. KEGG R00945.
- H2O + 10-formyltetrahydrofolate(2-) <-> H(+) + formate + (6S)-5,6,7,8-tetrahydrofolate in the intracellular. 10-Formyltetrahydrofolate amidohydrolase (EC 3.5.1.10), encoded by Hsero_1593 or MetaCyc_GCTT_1593_MONOMER. KEGG R00944.
- ATP + formate + (6S)-5,6,7,8-tetrahydrofolate <-> 10-formyltetrahydrofolate(2-) + ADP + phosphate in the intracellular. Formate:tetrahydrofolate ligase (ADP-forming) (EC 3.5.4.9, 6.3.4.3), encoded by Hsero_0415 or Hsero_1177 or Hsero_2221 or MetaCyc_GCTT_1451_MONOMER. KEGG R00943.
- H2O + (6R)-5,10-methenyltetrahydrofolate <-> H(+) + 10-formyltetrahydrofolate(2-) in the intracellular. 5,10-Methenyltetrahydrofolate 5-hydrolase (decyclizing) (EC 3.5.4.9, 6.3.4.3), encoded by Hsero_1451 or MetaCyc_GCTT_1451_MONOMER. KEGG R01655.
- (6S)-5,6,7,8-tetrahydrofolate + N-formylmethionyl-tRNA(fMet) <-> 10-formyltetrahydrofolate(2-) + Met-tRNA(Met) in the intracellular. 10-Formyltetrahydrofolate:L-methionyl-tRNA N-formyltransferase (EC 2.1.2.9), encoded by Hsero_2086 or Hsero_4351. KEGG R03940.
- H2O + N(1)-(5-phospho-D-ribosyl)glycinamide(1-) + (6R)-5,10-methenyltetrahydrofolate <-> 2 H(+) + N(2)-formyl-N(1)-(5-phospho-D-ribosyl)glycinamide(2-) + (6S)-5,6,7,8-tetrahydrofolate in the intracellular. R04326 (EC 2.1.2.2), encoded by Hsero_1177 or Hsero_2221. KEGG R04326.
- 2 H(+) + 2 NADH(2-) + folate <-> (6S)-5,6,7,8-tetrahydrofolate + 2 NAD(+) in the intracellular. 5,6,7,8-tetrahydrofolate:NAD+ oxidoreductase (EC 1.5.1.3), encoded by Hsero_3450. KEGG R00937.
- (6R)-5,10-methylenetetrahydrofolate + NAD(+) <-> NADH(2-) + (6R)-5,10-methenyltetrahydrofolate in the intracellular. 5,10-methylenetetrahydrofolate:NAD+ oxidoreductase (EC 1.5.1.15, 1.5.1.5), encoded by Hsero_1451 or MetaCyc_GCTT_1451_MONOMER. KEGG R01218.
- (6R)-5,10-methylenetetrahydrofolate + NADP(+) <-> (6R)-5,10-methenyltetrahydrofolate + NADPH in the intracellular. 5,10-methylenetetrahydrofolate:NADP+ oxidoreductase (EC 1.5.1.5), encoded by Hsero_1451 or MetaCyc_GCTT_1451_MONOMER. KEGG R01220.
- H(+) + ATP + 5-Formyltetrahydrofolate <-> H(+) + (6R)-5,10-methenyltetrahydrofolate + ADP + phosphate in the intracellular. 5-Formyltetrahydrofolate cyclo-ligase (ADP-forming) (EC 6.3.3.2), encoded by Hsero_4286. KEGG R02301.
- 2 H(+) + 2 NADPH + folate <-> 2 NADP(+) + (6S)-5,6,7,8-tetrahydrofolate in the intracellular. 5,6,7,8-tetrahydrofolate:NADP+ oxidoreductase (EC 1.5.1.3), encoded by Hsero_3450. KEGG R00940.
- D-alanine zwitterion + (6R)-5,10-methylenetetrahydrofolate + H2O <-> 2-methylserine zwitterion + (6S)-5,6,7,8-tetrahydrofolate in the intracellular. 5,10-Methylenetetrahydrofolate:D-alanine 2-hydroxymethyltransferase (EC 2.1.2.7), encoded by Hsero_1223. KEGG R01225.
- NH4(+) + dihydrolipoylprotein + (6R)-5,10-methylenetetrahydrofolate <-> (6S)-5,6,7,8-tetrahydrofolate + S(8)-aminomethyldihydrolipoylprotein in the intracellular. S-aminomethyldihydrolipoylprotein:(6S)-tetrahydrofolate aminomethyltransferase (ammonia-forming) (EC 2.1.2.10), encoded by Hsero_1223. KEGG R04125.